output_pathwaytools_sf301 (PaulineGHG/aucomana): partial TCA cycle (obligate autotrophs)
Organism: an organism or community that the file does not name
6 reactions and 8 genes.

reaction | equation | compartment | EC | gene rule | PMID
fumarase B, fumarate hydratase Class I | (S)-malate ⇌ H2O + fumarate | cytosol | - | (SF1635) or (SF1634) or (SF4101) | -
phosphoenolpyruvate carboxylase | phosphoenolpyruvate + hydrogencarbonate → phosphate + oxaloacetate | cytosol | - | SF4033 | -
citrate synthase | acetyl-CoA + H2O + oxaloacetate → citrate + CoA + H+ | cytosol | - | SF0577 | -
aconitate hydrase B | citrate ⇌ cis-aconitate + H2O | cytosol | - | (SF0115) or (SF1280) | -
cis-aconitate hydratase | cis-aconitate + H2O ⇌ D-threo-isocitrate | cytosol | - | (SF0115) or (SF1280) | -
isocitrate dehydrogenase | D-threo-isocitrate + NADP+ ⇌ 2-oxoglutarate + CO2 + NADPH | cytosol | - | SF1155 | -